One subsystem of Path2Models BMID000000141204, a genome-scale metabolic model of Staphylococcus epidermidis (strain ATCC 35984 / RP62A): 2 reactions and 1 gene.
The model assigns no subsystems; reactions are grouped by the KEGG pathway of their KEGG reaction, so a group may be only a fragment of its pathway. Arrows are two-way because the pipeline did not curate directions.

1. L-Phenylalanine:2-oxoglutarate aminotransferase, EC 2.6.1.1, 2.6.1.24, 2.6.1.42, 2.6.1.5, 2.6.1.57, 2.6.1.58, 2.6.1.60, 2.6.1.7, 2.6.1.9
   2-oxoglutarate + L-phenylalanine <=> keto-phenylpyruvate + L-glutamate  (intracellular)
   Genes: SERP0387
   KEGG R00694

2. L-phenylalanine:pyruvate aminotransferase, EC 2.6.1.58
   pyruvate + L-phenylalanine <=> keto-phenylpyruvate + L-alanine zwitterion  (intracellular)
   Genes: SERP0387
   KEGG R00692

Subsystem: Tropane, piperidine and pyridine alkaloid biosynthesis